Organism: Rattus norvegicus
Category: Metabolic

Description:
A triglyceride (TG, triacylglycerol, TAG, or triacylglyceride) is an ester derived from glycerol and three fatty acids. Triglycerides are the main constituents of body fat in humans and other animals, as well as vegetable fat. They are also present in the blood to enable the bidirectional transference of adipose fat and blood glucose from the liver, and are a major component of human skin oils (Wikipedia). De novo biosynthesis of triglycerides is also known as the phosphatidic acid pathway, and it is mainly associated with the liver and adipose tissue. All membrane-localized enzymes are coloured dark green in the image. First, dihydroxyacetone phosphate (or glycerone phosphate) from glycolysis is used by the cytosolic enzyme glycerol-3-phosphate dehydrogenase [NAD(+)] to synthesize sn-glycerol 3-phosphate. Second, the mitochondrial outer membrane enzyme glycerol-3-phosphate acyltransferase esterifies an acyl-group to the sn-1 position of sn-glycerol 3-phosphate to form 1-acyl-sn-glycerol 3-phosphate (lysophosphatidic acid or LPA). The next three steps are localized to the endoplasmic reticulum membrane. The enzyme 1-acyl-sn-glycerol-3-phosphate acyltransferase converts LPA into phosphatidic acid (1,2-diacyl-sn-glycerol 3-phosphate) by esterifying an acyl-group to the sn-2 position of the glycerol backbone. Next, magnesium-dependent phosphatidate phosphatase catalyzes the conversion of phosphatidic acid into diacylglycerol. Last, the enzyme diacylglycerol O-acyltransferase synthesizes triacylglycerol from diacylglycerol and a fatty acyl-CoA.

Proteins:
Glycerol-3-phosphate dehydrogenase [NAD(+)] (Gpd1l, D3ZAP9); Glycerol-3-phosphate acyltransferase 2, mitochondrial (Gpat2, D3ZI76); 1-acylglycerol-3-phosphate O-acyltransferase 1; Lipin 2; Diacylglycerol O-acyltransferase 1 (Dgat1, Q9ERM3)

Metabolites:
Coenzyme A; DG(i-20:0/i-13:0/0:0); Dihydroxyacetone phosphate; Glycerol 3-phosphate; Hydrogen Ion; Isoeicosanoyl-CoA; Isotetracosanoyl-CoA; Isotridecanoyl-CoA; LPA(i-20:0/0:0); NAD; NADH; PA(i-20:0/i-13:0); Phosphate; TG(i-20:0/i-13:0/i-24:0); Water

Reactions and transport:
1. NADH + Dihydroxyacetone phosphate + Hydrogen Ion => NAD + Glycerol 3-phosphate; catalyst: Glycerol-3-phosphate dehydrogenase [NAD(+)], cytoplasmic (Gpd1l)
2. Isoeicosanoyl-CoA + Glycerol 3-phosphate => Coenzyme A + LPA(i-20:0/0:0); catalyst: Glycerol-3-phosphate acyltransferase 2, mitochondrial (Gpat2)
3. Transport: LPA(i-20:0/0:0) [Mitochondrial Outer Membrane] => LPA(i-20:0/0:0) [Endoplasmic Reticulum Membrane]
4. LPA(i-20:0/0:0) + Isotridecanoyl-CoA => Coenzyme A + PA(i-20:0/i-13:0); catalyst: 1-acylglycerol-3-phosphate O-acyltransferase 1
5. PA(i-20:0/i-13:0) + Water => DG(i-20:0/i-13:0/0:0) + Phosphate; catalyst: Lipin 2
6. Isotetracosanoyl-CoA + DG(i-20:0/i-13:0/0:0) => Coenzyme A + TG(i-20:0/i-13:0/i-24:0); catalyst: Diacylglycerol O-acyltransferase (Dgat1)

Linked pathways:
Glycolysis via Dihydroxyacetone phosphate

Pathway: De Novo Triacylglycerol Biosynthesis TG(i-20:0/i-13:0/i-24:0) (SMP0107506, PW108547)